GCF_027687515.1 (pascalaldo/bigg_models_data): genome-scale metabolic model of an organism or community that the file does not name
File GCF_027687515.1.xml in the GitHub repository pascalaldo/bigg_models_data.

The model has 1398 reactions, 881 metabolites and 892 genes. Metabolites by compartment: cytosol 602, extracellular space 187, periplasm 92.
The model file names no subsystems; reactions are grouped by the subsystem or pathway that their identifiers have in BiGG, VMH, KEGG or MetaCyc, so a group may be only a fragment of its pathway.

Subsystems (reactions, genes):
- Reactions with no subsystem: 197, 8
- Transport: 122, 170
- Nucleotide Salvage Pathway: 89, 83
- Alternate Carbon Metabolism: 83, 119
- Cofactor and Prosthetic Group Biosynthesis: 74, 72
- Transport, Inner Membrane: 57, 61
- Nucleotide Metabolism: 43, 14
- Transport, extracellular: 27, 50
- Transport, Outer Membrane Porin: 27, 2
- Amino Acid Metabolism: 27, 6
- Glycolysis / Gluconeogenesis: 25, 38
- Arginine and proline metabolism: 24, 24
- Inorganic Ion Transport and Metabolism: 24, 21
- Purine and Pyrimidine Biosynthesis: 22, 31
- Methionine Metabolism: 22, 25
- Transport, Outer Membrane: 19, 0
- Pyrimidine metabolism: 19, 7
- Murein Recycling: 18, 11
- Cell Envelope Biosynthesis: 18, 24
- Valine, leucine, and isoleucine metabolism: 17, 15
- Tyrosine, Tryptophan, and Phenylalanine Metabolism: 17, 23
- Transport, ABC system: 14, 3
- Pentose phosphate pathway: 14, 39
- Pyruvate metabolism: 13, 28
- Cofactor and Prosthetic Group Metabolism: 13, 15
- Alternate Carbon and Nitrogen source, Dipeptide Metabolism: 13, 1
- Threonine and Lysine Metabolism: 13, 19
- ATP-driven transport: 12, 20
- Glycerophospholipid metabolism: 11, 9
- Glycine and Serine Metabolism: 10, 16
- Butanoate metabolism: 10, 8
- Histidine metabolism: 10, 13
- Secondary transporters: 10, 6
- Murein Biosynthesis: 10, 6
- Carbohydrate Metabolism: 9, 9
- Alanine and Aspartate Metabolism: 9, 14
- Purine metabolism: 8, 4
- Carbohydrates and related molecules: 8, 7
- Amino acids and related molecules: 8, 8
- Exchange and demand reactions: 7, 0
- Starch and sucrose metabolism: 7, 9
- Fructose and mannose metabolism: 7, 13
- Citric Acid Cycle: 7, 6
- Nucleotides and nucleic acids: 7, 3
- Oxidative Phosphorylation: 7, 16
- Membrane Lipid Metabolism: 6, 11
- Fatty Acid Degradation: 6, 1
- PEP-dependent transporter: 6, 26
- Folate Metabolism: 6, 5
- Glutamate metabolism: 6, 7
- Metabolite Repair: 6, 1
- Central Metabolism: 5, 5
- Aromatic Compounds Degradation, B Ketoadipate pathway: 5, 0
- Cysteine Metabolism: 5, 14
- Transport of unknown mechanism: 5, 0
- Lipids: 4, 4
- PHAs Metabolism: 4, 0
- Lysine biosynthesis: 4, 3
- Stickland Reaction: 4, 1
- Phenylalanine, tyrosine and tryptophan biosynthesis: 4, 4
- Alternate Carbon and Nitrogen source, Amines and Polyamines Metabolism: 4, 2
- Galactose metabolism: 4, 4
- Nucleotides: 3, 2
- Glycerolipid metabolism: 3, 3
- Glycine, serine and threonine metabolism: 3, 2
- Nicotinate and nicotinamide metabolism: 3, 2
- Cell Envelope Biosynthesis, Cellulose Metabolism: 3, 0
- Folate biosynthesis: 3, 0
- NAD Metabolism: 3, 5
- Valine, leucine and isoleucine degradation: 3, 3
- Lipid Metabolism: 3, 3
- Anaplerotic Reactions: 3, 3
- Cell Wall/Membrane/Envelope Metabolism: 3, 3
- Phosphonate and phosphate metabolism: 3, 4
- Fatty Acid Metabolism: 2, 1
- Alanine, aspartate and glutamate metabolism: 2, 1
- Benzoate degradation: 2, 4
- Energy Production and Conversion: 2, 2
- aminophosphonate metabolism: 2, 1
- Coenzymes and prosthetic groups: 2, 1
- Purine metabolism (De novo): 2, 2
- Vitamin B12 and protoheme metabolism: 2, 1
- Aromatic Compound degradation: 2, 0
- ROS Detoxification: 2, 2
- Oxidoreduction of electron transfer metabolites: 2, 2
- Alternate Carbon source: 2, 4
- Glyoxylate Metabolism: 2, 3
- Nitrite metabolism: 2, 1
- Amino acid metabolism: Valine, Leucine and Isoleucine biosynthesis: 2, 1
- Mannitol Metabolism: 2, 1
- Biomass and maintenance functions: 2, 1
- TCA cycle: 2, 2
- Aminosugar metabolism: 2, 1
- Alternate Carbon: 1, 1
- Pantothenate and CoA biosynthesis: 1, 0
- Urea cycle and metabolism of amino groups: 1, 0
- Aromatic Acid Breakdown: 1, 1
- Riboflavin metabolism: 1, 3
- Alternate Carbon, Butanediol Metabolism: 1, 2
- IMP Biosynthesis: 1, 1
- Cofactor and Prosthetic Group Biosynthesis, Pantothenate and CoA Biosynthesis: 1, 1
- Energy Metabolism: 1, 1
- Transport, solvent extrusion: 1, 1
- Phosphate and sulfur: 1, 0
- Iron uptake and metabolism: 1, 0
- Membrane bioenergetics: 1, 1
- Putative Transporters: 1, 1
- Glutathione metabolism: 1, 1
- Glyoxylate and dicarboxylate metabolism: 1, 1
- Citrate cycle (TCA cycle): 1, 1
- Terpenoid backbone biosynthesis: 1, 1
- Methylglyoxal Metabolism: 1, 0
- Inositol phosphate metabolism: 1, 0
- Sulfur metabolism: 1, 0
- Cofactor biosynthesis: Folate biosynthesis: 1, 1
- Other: 1, 0
- Nitrogen metabolism: 1, 1
- Vitamins and Cofactor Biosynthesis: 1, 1
- CoA Biosynthesis: 1, 1
- Translation: 1, 1
- Redox Metabolism: 1, 0
- Thiamine metabolism: 1, 0
- Tryptophan metabolism: 1, 1
- Amino sugar and nucleotide sugar metabolism: 1, 1
- Channel-type facilitator: 1, 3

Biomass reaction Biomass reaction: 0.000223 10-Formyltetrahydrofolate + 0.513689 L-Alanine + 0.000223 S-Adenosyl-L-methionine + 0.295792 L-Arginine + 0.241055 L-Asparagine + 0.241055 L-Aspartate + 54.1248 ATP + 0.005205 Calcium + 0.005205 Chloride + 0.000576 Coenzyme A + 0.0001 Co2+ + 0.133508 CTP + 0.000709 Copper + 0.09158 L-Cysteine + 0.026166 DATP + 0.027017 DCTP + 0.027017 DGTP + 0.026166 DTTP + 0.000223 Flavin adenine dinucleotide oxidized + 0.006715 Fe2+ + 0.007808 Iron (Fe3+) + 0.26316 L-Glutamine + 0.26316 L-Glutamate + 0.612638 Glycine + 0.215096 GTP + 48.6015 H2O + 0.094738 L-Histidine + 0.290529 L-Isoleucine + 0.195193 Potassium + 0.450531 L-Leucine + 0.343161 L-Lysine + 0.153686 L-Methionine + 0.008675 Magnesium + 0.000223 5,10-Methylenetetrahydrofolate + 0.000691 Manganese + 0.0001 Menaquinol 8 + 0.001831 Nicotinamide adenine dinucleotide + 0.000447 Nicotinamide adenine dinucleotide phosphate + 0.185265 L-Phenylalanine + 0.221055 L-Proline + 0.000223 Pyridoxal 5'-phosphate + 0.000223 Riboflavin C17H20N4O6 + 0.215792 L-Serine + 0.004338 Sulfate + 0.000223 5,6,7,8-Tetrahydrofolate + 0.000223 Thiamine diphosphate + 0.253687 L-Threonine + 0.056843 L-Tryptophan + 0.137896 L-Tyrosine + 0.1 Undecaprenyl-diphospho-N-acetylmuramoyl-(N-acetylglucosamine)-L-ala-D-glu-meso-2,6-diaminopimeloyl-D-ala-D-ala + 0.144104 UTP + 0.423162 L-Valine + 0.000341 Zinc => 53.95 ADP + 53.95 H+ + 53.9457 Phosphate + 0.773903 Diphosphate